Brevundimonas-naejangsanensis (paromita98/RECONSTRUCTION-OF-GENOME-SCALE-METABOLIC-MODEL): genome-scale metabolic model of Brevundimonas naejangsanensis (continued)
- L-proline biosynthesis III: 4, 1
- L-phenylalanine biosynthesis I: 4, 2
- (S)-reticuline biosynthesis I: 4, 1
- beta-alanine degradation I: 4, 2
- 4-aminobutanoate degradation III: 4, 3
- photorespiration: 4, 2
- photorespiration III: 4, 2
- L-tyrosine biosynthesis II: 4, 2
- traumatin and (Z)-3-hexen-1-yl acetate biosynthesis: 4, 1
- erythritol biosynthesis I: 4, 1
- erythritol biosynthesis II: 4, 1
- D-sorbitol biosynthesis I: 4, 1
- sucrose biosynthesis III: 4, 1
- sulfide oxidation IV (metazoa): 4, 0
- propanoyl CoA degradation I: 4, 5
- pentose phosphate pathway (oxidative branch) I: 4, 1
- GDP-L-fucose biosynthesis I (from GDP-D-mannose): 4, 1
- L-cysteine biosynthesis IX (Trichomonas vaginalis): 4, 2
- acrylate degradation II: 4, 3
- pyruvate fermentation to propanoate II (acrylate pathway): 4, 4
- anthranilate degradation II (aerobic): 4, 1
- 4-hydroxy-2(1H)-quinolone biosynthesis: 4, 3
- sedoheptulose bisphosphate bypass: 4, 0
- 5-aminoimidazole ribonucleotide biosynthesis II: 4, 5
- L-alanine biosynthesis I: 4, 2
- L-valine degradation III (oxidative Stickland reaction): 4, 1
- PWY-8184: 4, 1
- L-leucine degradation V (oxidative Stickland reaction): 4, 1
- all-trans-farnesol biosynthesis: 4, 1
- bisabolene biosynthesis (engineered): 4, 1
- L-histidine degradation I: 4, 3
- L-histidine degradation III: 4, 4
- PWY-8359: 4, 1
- 4-coumarate degradation (anaerobic): 4, 2
- CMP-3-deoxy-D-manno-octulosonate biosynthesis: 4, 2
- maltose degradation: 4, 1
- tetrahydrofolate biosynthesis II: 4, 1
- quinate degradation I: 4, 1
- L-lysine degradation XI (mammalian): 4, 1
- L-lysine degradation V: 4, 1
- L-lysine degradation II (L-pipecolate pathway): 4, 1
- digitoxigenin biosynthesis: 4, 0
- androgen biosynthesis: 4, 0
- 11-oxyandrogens biosynthesis: 4, 0
- trehalose degradation III: 4, 1
- kojibiose degradation: 4, 1
- 4-hydroxyacetophenone degradation: 4, 5
- coenzyme A biosynthesis III (archaea): 4, 2
- heme b biosynthesis V (aerobic): 4, 2
- thiamine salvage IV (yeast): 4, 0
- bile acid 7alpha-dehydroxylation: 4, 0
- bile acid 7beta-dehydroxylation: 4, 0
- BAI-PWY: 4, 0
- thiazole component of thiamine diphosphate biosynthesis II: 4, 4
- thiazole component of thiamine diphosphate biosynthesis I: 4, 4
- THIAZOLE-SYN-GS1: 4, 4
- 1,3-dichlorobenzene degradation: 4, 0
- chlorobenzene degradation: 4, 0
- 1,2-dichlorobenzene degradation: 4, 0
- 1,2,4-trichlorobenzene degradation: 4, 0
- 1,2,4,5-tetrachlorobenzene degradation: 4, 0
- 3-chlorotoluene degradation I: 4, 0
- nitrate reduction X (dissimilatory, periplasmic): 4, 1
- formate to nitrite electron transfer: 4, 1
- hypusine biosynthesis: 4, 0
- heptadecane biosynthesis: 4, 1
- alkane biosynthesis I: 4, 1
- iso-bile acids biosynthesis II: 4, 0
- starch degradation II: 4, 1
- methanol oxidation to formaldehyde IV: 3, 1
- pyruvate fermentation to acetate VIII: 3, 7
- tetrapyrrole biosynthesis I (from glutamate): 3, 4
- ATP biosynthesis: 3, 2
- arsenate detoxification I: 3, 9
- ethylene biosynthesis III (microbes): 3, 1
- coenzyme A biosynthesis II (eukaryotic): 3, 2
- NAD salvage pathway IV (from nicotinamide riboside): 3, 0
- methylglyoxal degradation VI: 3, 3
- lactate biosynthesis (archaea): 3, 4
- protocatechuate degradation I (meta-cleavage pathway): 3, 5
- PWY-8443: 3, 2
- L-serine degradation: 3, 0
- tetracenomycin C biosynthesis: 3, 4
- curacin A biosynthesis: 3, 4
- acetate conversion to acetyl-CoA: 3, 1
- lupulone and humulone biosynthesis: 3, 1
- colupulone and cohumulone biosynthesis: 3, 1
- adlupulone and adhumulone biosynthesis: 3, 1
- PWY-8328: 3, 1
- acetoacetate degradation (to acetyl CoA): 3, 8
- L-alanine degradation II (to D-lactate): 3, 0
- L-glutamine biosynthesis I: 3, 1
- glutaminyl-tRNAgln biosynthesis via transamidation: 3, 3
- trans-4-hydroxy-L-proline degradation II: 3, 3
- D-galactose detoxification: 3, 0
- mycolyl-arabinogalactan-peptidoglycan complex biosynthesis: 3, 0
- UDP-alpha-D-galactose biosynthesis: 3, 0
- L-threonine degradation II: 3, 2
- dipicolinate biosynthesis: 3, 3
- thiamine diphosphate biosynthesis II (Bacillus): 3, 0
- thiamine diphosphate biosynthesis I (E. coli): 3, 0
- L-homocysteine biosynthesis: 3, 3
- S-methyl-5-thio-alpha-D-ribose 1-phosphate degradation II: 3, 3
- S-methyl-5-thio-alpha-D-ribose 1-phosphate degradation III: 3, 3
- L-tryptophan degradation VIII (to tryptophol): 3, 1
- indole-3-acetate biosynthesis VI (bacteria): 3, 1
- L-tyrosine biosynthesis I: 3, 2
- L-histidine degradation V: 3, 1
- L-homophenylalanine biosynthesis: 3, 1
- L-phenylalanine biosynthesis III (cytosolic, plants): 3, 2
- coumarins biosynthesis (engineered): 3, 2
- myo-inositol degradation I: 3, 2
- mannitol cycle: 3, 1
- sucrose degradation VII (sucrose 3-dehydrogenase): 3, 1
- sucrose degradation I (sucrose phosphotransferase): 3, 1
- CMP-legionaminate biosynthesis I: 3, 2
- PWY3O-1743: 3, 2
- beta-(1,4)-mannan degradation: 3, 1
- beta-1,4-D-mannosyl-N-acetyl-D-glucosamine degradation: 3, 1
- sulfide oxidation III (to sulfite): 3, 0
- sulfur oxidation I (aerobic): 3, 0
- 2-amino-3-hydroxycyclopent-2-enone biosynthesis: 3, 1
- conversion of succinate to propanoate: 3, 6
- GDP-D-rhamnose biosynthesis: 3, 1
- L-cysteine degradation III: 3, 2
- putrescine degradation IV: 3, 3
- putrescine degradation V: 3, 3
- 2,4-dinitrotoluene degradation: 3, 3
- formate assimilation into 5,10-methylenetetrahydrofolate: 3, 1
- LWP-GS: 3, 1
- aliphatic glucosinolate biosynthesis, side chain elongation cycle: 3, 2
- L-leucine degradation IV (Stickland reaction): 3, 1
- L-histidine degradation VI: 3, 3
- L-histidine degradation II: 3, 3
- D-arabinose degradation I: 3, 4
- L-threonine biosynthesis: 3, 1
- L-serine biosynthesis I: 3, 1
- CMP-8-amino-3,8-dideoxy-D-manno-octulosonate biosynthesis: 3, 1
- alginate degradation: 3, 0
- trehalose biosynthesis IV: 3, 1
- oxalate degradation II: 3, 1
- stellatic acid biosynthesis: 3, 0
- L-phenylalanine biosynthesis II: 3, 2
- L-tyrosine biosynthesis III: 3, 2
- methylglyoxal degradation I: 3, 1
- N-acetylneuraminate and N-acetylmannosamine degradation I: 3, 0
- (S)-reticuline biosynthesis II: 3, 2
- shikimate degradation I: 3, 1
- pyrimidine ribonucleosides degradation: 3, 0
- PYR-TO-BUT-NADPH: 3, 3
- L-lysine degradation IV: 3, 4
- retinoate biosynthesis I: 3, 3
- 4-coumarate degradation (aerobic): 3, 2
- trans-caffeate degradation (aerobic): 3, 2
- cyanide detoxification I: 3, 0
- cyanide degradation: 3, 0
- phosphopantothenate biosynthesis I: 3, 1
- phosphopantothenate biosynthesis II: 3, 1
- gamma-hexachlorocyclohexane degradation: 3, 4
- resorcinol degradation: 3, 4
- pentachlorophenol degradation: 3, 4
- 4-nitrophenol degradation II: 3, 4
- 4-sulfocatechol degradation: 3, 4
- 2,4,6-trichlorophenol degradation: 3, 4
- 2,4,5-trichlorophenoxyacetate degradation: 3, 4
- 4-aminophenol degradation: 3, 4
- gamma-resorcylate degradation II: 3, 4
- gamma-resorcylate degradation I: 3, 4
- biotin biosynthesis from 8-amino-7-oxononanoate I: 3, 1
- arachidonate metabolites biosynthesis: 3, 3
- phytosterol biosynthesis (plants): 3, 2
- 4-amino-2-methyl-5-diphosphomethylpyrimidine biosynthesis: 3, 1
- chlorophyll a degradation I: 3, 2
- chlorophyll a degradation II: 3, 2
- menaquinol-8 biosynthesis: 3, 1
- menaquinol-7 biosynthesis: 3, 1
- menaquinol-9 biosynthesis: 3, 1
- menaquinol-6 biosynthesis: 3, 1
- menaquinol-10 biosynthesis: 3, 1
- menaquinol-11 biosynthesis: 3, 1
- menaquinol-12 biosynthesis: 3, 1
- menaquinol-13 biosynthesis: 3, 1
- menaquinol-4 biosynthesis I: 3, 1
- thioredoxin pathway: 3, 1
- NADH to cytochrome bo oxidase electron transfer I: 3, 4
- reductive monocarboxylic acid cycle: 3, 0
- PWY-8275: 3, 0
- phospholipases: 3, 3
- choline biosynthesis III: 3, 3
- phosphatidate metabolism, as a signaling molecule: 3, 3
- NADH to cytochrome bd oxidase electron transfer II: 3, 5
- glutathione-glutaredoxin redox reactions: 3, 0
- cholesterol degradation to androstenedione III (anaerobic): 3, 2
- pyruvate to cytochrome bd oxidase electron transfer: 3, 2
- tRNA-uridine 2-thiolation and selenation (bacteria): 3, 3
- nylon-6 oligomer degradation: 2, 4
- NADPH to cytochrome c oxidase via plastocyanin: 2, 5
- arsenate detoxification III (mycothiol): 2, 8
- arsenate detoxification II: 2, 8
- molybdenum cofactor biosynthesis: 2, 3
- roxarsone degradation I: 2, 8
- PI-ABC-TRANS: 2, 3
- NA-F0F1ATPSYN: 2, 3
- glutathione-peroxide redox reactions: 2, 1
- CO2 fixation into oxaloacetate (anaplerotic): 2, 4
- polyphosphate metabolism: 2, 1
- NAD biosynthesis III (from nicotinamide): 2, 0
- flavin biosynthesis IV (mammalian): 2, 0
- L-methionine degradation I (to L-homocysteine): 2, 1
- 2'-deoxymugineic acid phytosiderophore biosynthesis: 2, 1
- S-adenosyl-L-methionine biosynthesis: 2, 1
- adenosine nucleotides degradation III: 2, 1
- L-lactaldehyde degradation (aerobic): 2, 3
- methylglyoxal degradation VII: 2, 4
- L-rhamnose degradation II: 2, 3
- L-malate degradation II: 2, 0
- gentisate degradation II: 2, 0
- L-threonine degradation I: 2, 1
- 2-aminoethylphosphonate degradation I: 2, 0
- 2-hydroxypenta-2,4-dienoate degradation: 2, 0
- triethylamine degradation: 2, 0
- 2-deoxy-D-ribose degradation I: 2, 0
- sulfoacetaldehyde degradation IV: 2, 0
- methanogenesis from acetate: 2, 1
- acetate and ATP formation from acetyl-CoA I: 2, 1
- sulfoacetaldehyde degradation I: 2, 0
- pyruvate fermentation to acetate II: 2, 1
- sulfolactate degradation II: 2, 0
- 2-deoxy-D-ribose degradation II: 2, 6
- L-glutamate biosynthesis II: 2, 0
- L-glutamate degradation X: 2, 0
- L-glutamine degradation I: 2, 1
- L-glutamate biosynthesis I: 2, 1
- L-arabinose degradation III: 2, 4
- D-xylose degradation III: 2, 4
- D-xylose degradation V: 2, 4
- teichuronic acid biosynthesis (B. subtilis 168): 2, 1
- purine nucleobases degradation I (anaerobic): 2, 2
- citrate degradation: 2, 1
- 6-hydroxymethyl-dihydropterin diphosphate biosynthesis III (Chlamydia): 2, 1
- ectoine biosynthesis: 2, 2
- 3-dehydroquinate biosynthesis II (archaea): 2, 2
- spermidine biosynthesis II: 2, 2
- norspermidine biosynthesis: 2, 2
- grixazone biosynthesis: 2, 2
- L-methionine biosynthesis IV: 2, 2
- cremeomycin biosynthesis: 2, 2
- PWY-6559-2: 2, 2
- oxalate degradation VI: 2, 0
- N-3-oxalyl-L-2,3-diaminopropanoate biosynthesis: 2, 2
- L-tyrosine degradation II: 2, 1
- indole-3-acetate biosynthesis II: 2, 1
- 4-hydroxyphenylpyruvate biosynthesis: 2, 1
- L-tyrosine degradation IV (to 4-methylphenol): 2, 1
- atromentin biosynthesis: 2, 1
- avenanthramide biosynthesis: 2, 2
- vancomycin resistance I: 2, 0
- L-lysine biosynthesis IV: 2, 1
- L-lysine biosynthesis V: 2, 1
- 1,2-dichloroethane degradation: 2, 5
- 4-hydroxyphenylacetate degradation: 2, 5
- glycine biosynthesis IV: 2, 1
- D-mannose degradation I: 2, 1
- mannitol biosynthesis: 2, 1
- urea degradation I: 2, 2
- 2-nitrobenzoate degradation II: 2, 0
- anthranilate degradation I (aerobic): 2, 0
- 3-oxoadipate degradation: 2, 2
- L-ascorbate biosynthesis II (L-gulose pathway): 2, 0
- VTC2 cycle: 2, 0
- extended VTC2 cycle: 2, 0
- GDP-L-galactose biosynthesis: 2, 0
- L-ascorbate biosynthesis I (L-galactose pathway): 2, 0
- PWY3: 2, 2
- PWY-8120: 2, 0
- glycine biosynthesis I: 2, 1
- glycine betaine degradation II (mammalian): 2, 1
- anthranilate degradation III (anaerobic): 2, 0
- 2-heptyl-3-hydroxy-4(1H)-quinolone biosynthesis: 2, 0
- aurachin RE biosynthesis: 2, 0
- aurachin A, B, C and D biosynthesis: 2, 0
- acridone alkaloid biosynthesis: 2, 3
- glycerophosphodiester degradation: 2, 1
- phosphatidylcholine resynthesis via glycerophosphocholine: 2, 1
- phospholipid remodeling (phosphatidylethanolamine, yeast): 2, 1
- PRPP biosynthesis: 2, 1
- pyrimidine ribonucleosides salvage III: 2, 0
- nitric oxide biosynthesis II (mammals): 2, 2
- canavanine biosynthesis: 2, 2
- formaldehyde oxidation VII (THF pathway): 2, 1
- procollagen hydroxylation and glycosylation: 2, 1
- 4-hydroxymandelate degradation: 2, 3
- 4-hydroxybenzoate biosynthesis IV (plants): 2, 3
- tetrahydromethanopterin biosynthesis: 2, 0
- ethylene glycol degradation: 2, 3
- mevalonate degradation: 2, 1
- vitamin E biosynthesis (tocopherols): 2, 1
- plastoquinol-9 biosynthesis I: 2, 1
- S-methyl-5'-thioadenosine degradation II: 2, 0
- 5'-deoxyadenosine degradation I: 2, 0
- Rapoport-Luebering glycolytic shunt: 2, 1
- D-galacturonate degradation I: 2, 0
- 4-deoxy-L-threo-hex-4-enopyranuronate degradation: 2, 0
- D-fructuronate degradation: 2, 0
- 3,6-anhydro-alpha-L-galactopyranose degradation: 2, 0
- tetrahydrofolate salvage from 5,10-methenyltetrahydrofolate: 2, 1
- trans, trans-farnesyl diphosphate biosynthesis: 2, 0
- 4-aminobenzoate biosynthesis: 2, 4
- L-carnitine biosynthesis: 2, 3
- L-phenylalanine degradation I (aerobic): 2, 1
- L-tyrosine biosynthesis IV: 2, 1
- catecholamine biosynthesis: 2, 0
- 3-dehydroquinate biosynthesis I: 2, 2
- chitin derivatives degradation: 2, 1
- methyl phomopsenoate biosynthesis: 2, 0
- L-lysine degradation III: 2, 3
- quinate degradation II: 2, 0
- glycine betaine biosynthesis I (Gram-negative bacteria): 2, 4
- choline degradation I: 2, 4
- glycine betaine biosynthesis III (plants): 2, 4
- glycine betaine biosynthesis II (Gram-positive bacteria): 2, 4
- beta-alanine biosynthesis I: 2, 4
- beta-alanine biosynthesis IV: 2, 4
- dimethylsulfoniopropanoate biosynthesis I (Wollastonia): 2, 4
- dimethylsulfoniopropanoate biosynthesis II (Spartina): 2, 4
- salicortin biosynthesis: 2, 0
- gentisate degradation I: 2, 1
- protocatechuate degradation II (ortho-cleavage pathway): 2, 1
- L-arginine degradation IX (arginine:pyruvate transaminase pathway): 2, 3
- biotin biosynthesis from 8-amino-7-oxononanoate II: 2, 1
- biotin biosynthesis from 8-amino-7-oxononanoate III: 2, 1
- heme b biosynthesis II (oxygen-independent): 2, 1
- 3,8-divinyl-chlorophyllide a biosynthesis II (anaerobic): 2, 1
- heme b biosynthesis IV (Gram-positive bacteria): 2, 1
- thiamine diphosphate biosynthesis III (Staphylococcus): 2, 0
- thiamine diphosphate biosynthesis IV (eukaryotes): 2, 0
- phytate degradation I: 2, 1
- hydroxymethylpyrimidine salvage: 2, 0
- L-selenocysteine biosynthesis I (bacteria): 2, 2
- L-selenocysteine biosynthesis II (archaea and eukaryotes): 2, 2
- 4-nitrotoluene degradation II: 2, 2
- 4-chloronitrobenzene degradation: 2, 2
- 2-amino-3-carboxymuconate semialdehyde degradation to glutaryl-CoA: 2, 2
- 2-amino-3-carboxymuconate semialdehyde degradation to 2-hydroxypentadienoate: 2, 2
- 2-aminophenol degradation: 2, 2
- ergosterol biosynthesis I: 2, 1
- 24-epi-campesterol, fucosterol, and clionasterol biosynthesis (diatoms): 2, 1
- ergothioneine biosynthesis I (bacteria): 2, 1
- ergothioneine biosynthesis II (fungi): 2, 1
- C20 prostanoid biosynthesis: 2, 1
- di-homo-gamma-linolenate metabolites biosynthesis: 2, 1
- icosapentaenoate metabolites biosynthesis: 2, 1
- Kdo transfer to lipid IVA I: 2, 0
- Kdo transfer to lipid IVA (Brucella): 2, 0
- Kdo transfer to lipid IVA (H. pylori): 2, 0
- Kdo transfer to lipid IVA (P. putida): 2, 0
- Kdo transfer to lipid IVA (P. gingivalis): 2, 0
- Kdo transfer to lipid IVA (generic): 2, 0
- proline to cytochrome bo oxidase electron transfer: 2, 2
- (5R)-carbapenem carboxylate biosynthesis: 2, 2
- 4-toluenesulfonate degradation I: 2, 4
- benzoyl-CoA degradation III (anaerobic): 2, 0
- plastoquinol-9 biosynthesis II: 2, 0
- chlorophyll a degradation III: 2, 1
- vanillin and vanillate degradation I: 2, 1
- vanillin and vanillate degradation II: 2, 1
- protein S-nitrosylation and denitrosylation: 2, 1
- nonaprenyl diphosphate biosynthesis I: 2, 1
- nonaprenyl diphosphate biosynthesis II: 2, 1
- candicidin biosynthesis: 2, 2
- FD-NADH-OXIDO: 2, 2
- MQL-OXIDASE-PWY: 2, 2
- L-alanine biosynthesis III: 2, 2
- molybdopterin biosynthesis: 2, 2
- [2Fe-2S] iron-sulfur cluster biosynthesis: 2, 2
- bis(guanylyl molybdopterin) cofactor sulfurylation: 2, 2
- cytidylyl molybdenum cofactor sulfurylation: 2, 2
- glycolate and glyoxylate degradation I: 1, 1
- pyruvate fermentation to acetoin III: 1, 2
- acetaldehyde biosynthesis II: 1, 2
- alkylnitronates degradation: 1, 1
- BACTERIOFERRITIN-PWY: 1, 0
- arsenite oxidation I (respiratory): 1, 4
- arsenite to oxygen electron transfer (via azurin): 1, 4
- dipyrromethane cofactor biosynthesis: 1, 1
- PWY2B4Q-9: 1, 2
- oleandomycin activation/inactivation: 1, 2
- poly(ribitol phosphate) wall teichoic acid biosynthesis I (B. subtilis): 1, 2
- poly(ribitol phosphate) wall teichoic acid biosynthesis II (S. aureus): 1, 2
- poly(3-O-beta-D-glucopyranosyl-N-acetylgalactosamine 1-phosphate) wall teichoic acid biosynthesis: 1, 2
- PWY-8421: 1, 2
- PWY-8422: 1, 2
- PWY-8423: 1, 2
- poly(glycerol phosphate) wall teichoic acid biosynthesis: 1, 2
- iron reduction and absorption: 1, 0
- ascorbate recycling (cytosolic): 1, 1
- cyanate degradation: 1, 3
- carbon tetrachloride degradation II: 1, 1
- guadinomine B biosynthesis: 1, 1
- D-malate degradation: 1, 0
- methylgallate degradation: 1, 0
- D-serine degradation: 1, 1
- L-glutamate degradation I: 1, 0
- ethene biosynthesis IV (engineered): 1, 0
- L-glutamate biosynthesis III: 1, 0
- L-alanine degradation III: 1, 0
- L-alanine biosynthesis II: 1, 0
- D-arabinose degradation III: 1, 3
- D-galacturonate degradation II: 1, 3
- D-galactarate degradation II: 1, 3
- D-glucarate degradation II: 1, 3
- D-glucuronate degradation II: 1, 3
- L-lyxonate degradation: 1, 3
- oxalate degradation IV: 1, 1
- UDP-alpha-D-glucuronate biosynthesis (from UDP-glucose): 1, 1
- glycine degradation (Stickland reaction): 1, 1
- glycine biosynthesis III: 1, 0
- L-alanine degradation IV: 1, 1
- L-alanine degradation I: 1, 1
- ansatrienin biosynthesis: 1, 1
- PWY-8072: 1, 1
- UDP-N-acetyl-D-galactosamine biosynthesis I: 1, 0
- aminopropylcadaverine biosynthesis: 1, 0
- PWY0-1601: 1, 0
- lupanine biosynthesis: 1, 0
- desferrioxamine E biosynthesis: 1, 0
- desferrioxamine B biosynthesis: 1, 0
- bisucaberin biosynthesis: 1, 0
- glycolate and glyoxylate degradation II: 1, 1
- PWY-8419: 1, 1
- 4-hydroxy-2-nonenal detoxification: 1, 2
- S-(6-hydroxy-4-methylhexan-4-yl)-L-cysteinylglycine biosynthesis: 1, 2
- indole glucosinolate activation (intact plant cell): 1, 2
- glutathione biosynthesis: 1, 1
- ophthalmate biosynthesis: 1, 1
- 5,6-dimethylbenzimidazole biosynthesis I (aerobic): 1, 0
- roseoflavin biosynthesis: 1, 0
- L-arginine degradation VII (arginase 3 pathway): 1, 0
- canavanine degradation: 1, 0
- putrescine biosynthesis III: 1, 0
- D-cycloserine biosynthesis: 1, 1
- betanidin degradation: 1, 1
- matairesinol biosynthesis: 1, 1
- sesamin biosynthesis: 1, 1
- justicidin B biosynthesis: 1, 1
- baicalein degradation (hydrogen peroxide detoxification): 1, 1
- luteolin triglucuronide degradation: 1, 1
- xanthommatin biosynthesis: 1, 1
- formaldehyde oxidation IV (thiol-independent): 1, 2
- thiamine salvage I: 1, 0
- phenylpropanoid biosynthesis, initial reactions: 1, 1
- ephedrine biosynthesis: 1, 1
- trans-cinnamoyl-CoA biosynthesis: 1, 1
- PWY-8274: 1, 0
- coenzyme B biosynthesis: 1, 0
- 4-aminobutanoate degradation IV: 1, 3
- 4-aminobutanoate degradation I: 1, 3
- N-methylpyrrolidone degradation: 1, 3
- nicotine degradation I (pyridine pathway): 1, 3
- 4-aminobutanoate degradation II: 1, 3
- nicotine degradation II (pyrrolidine pathway): 1, 3
- jadomycin biosynthesis: 1, 4
- L-cysteine degradation II: 1, 5
- glycerol-3-phosphate shuttle: 1, 1
- glycerol degradation I: 1, 1
- alginate biosynthesis I (algal): 1, 1
- alginate biosynthesis II (bacterial): 1, 1
- GDP-N-formyl-alpha-D-perosamine biosynthesis: 1, 1
- GDP-6-deoxy-D-talose biosynthesis: 1, 1
- GDP-D-perosamine biosynthesis: 1, 1
- GDP-L-colitose biosynthesis: 1, 1
- GDP-mycosamine biosynthesis: 1, 1
- PWY-8225: 1, 1
- L-cysteine biosynthesis VIII (Thermococcus kodakarensis): 1, 1
- glycerol degradation II: 1, 0
- L-arginine degradation IV (arginine decarboxylase/agmatine deiminase pathway): 1, 1
- putrescine biosynthesis II: 1, 1
- cannabinoid biosynthesis: 1, 0
- AC-BUT-COATRANS: 1, 4
- aldoxime degradation: 1, 0
- phenol degradation II (anaerobic): 1, 0
- 4-hydroxybenzoate biosynthesis II (bacteria): 1, 0
- phenolphthiocerol biosynthesis: 1, 0
- p-HBAD biosynthesis: 1, 0
- polybrominated phenols biosynthesis: 1, 0
- polybrominated dihydroxylated diphenyl ethers biosynthesis: 1, 0
- spongiadioxin C biosynthesis: 1, 0
- CMP-2-keto-3-deoxy-D-glycero-D-galacto-nononate biosynthesis: 1, 1
- UDP-alpha-D-galacturonate biosynthesis I (from UDP-D-glucuronate): 1, 1
- L-ascorbate biosynthesis V (euglena, D-galacturonate pathway): 1, 1
- L-serine biosynthesis II: 1, 0
- L-citrulline degradation: 1, 0
- L-ornithine degradation II (Stickland reaction): 1, 0
- ARGDEGRAD-PWY2: 1, 0
- benzoate degradation II (aerobic and anaerobic): 1, 0
- aminopropanol phosphate biosynthesis II: 1, 1
- L-threonine degradation III (to methylglyoxal): 1, 1
- UDP-beta-L-arabinose biosynthesis I (from UDP-alpha-D-xylose): 1, 0
- phthalate degradation (aerobic): 1, 0
- geranyl diphosphate biosynthesis: 1, 0
- (3S)-linalool biosynthesis: 1, 0
- linalool biosynthesis I: 1, 0
- ipsdienol biosynthesis: 1, 0
- viridicatumtoxin biosynthesis: 1, 0
- (3R)-linalool biosynthesis: 1, 0
- L-glutamate degradation IX (via 4-aminobutanoate): 1, 1
- taurine biosynthesis I: 1, 1
- taurine degradation III: 1, 0
- vitamin B6 degradation: 1, 1
- bacilysin biosynthesis: 1, 1
- chloramphenicol biosynthesis: 1, 4
- D-glucuronate degradation I: 1, 0
- thiosulfate disproportionation IV (rhodanese): 1, 0
- geranylgeranyl diphosphate biosynthesis: 1, 0
- fusicoccin A biosynthesis: 1, 0
- plaunotol biosynthesis: 1, 0
- paspaline biosynthesis: 1, 0
- brassicicene C biosynthesis: 1, 0
- ophiobolin F biosynthesis: 1, 0
- ferrichrome A biosynthesis: 1, 1
- xanthohumol biosynthesis: 1, 1
- chlorogenic acid biosynthesis I: 1, 1
- chlorogenic acid biosynthesis II: 1, 1
- phaselate biosynthesis: 1, 1
- ferulate degradation: 1, 1
- curcuminoid biosynthesis: 1, 1
- caffeoylglucarate biosynthesis: 1, 1
- umbelliferone biosynthesis: 1, 1
- hydroxycinnamate sugar acid ester biosynthesis: 1, 1
- Amaryllidacea alkaloids biosynthesis: 1, 1
- methylglyoxal degradation II: 1, 0
- fucose degradation: 1, 1
- DIBOA-glucoside biosynthesis: 1, 2
- (S,S)-butanediol degradation: 1, 0
- (S,S)-butanediol biosynthesis: 1, 0
- glycerol degradation III: 1, 0
- D-xylose degradation VI: 1, 1
- L-arabinose degradation V: 1, 1
- phenylethylamine degradation I: 1, 4
- phenylethylamine degradation II: 1, 4
- styrene degradation: 1, 4
- phenylethanol degradation: 1, 4
- capsiconiate biosynthesis: 1, 1
- salicylate degradation IV: 1, 0
- TYR-DEG-4HPAC: 1, 2
- catechol degradation to 2-hydroxypentadienoate II: 1, 2
- protocatechuate degradation III (para-cleavage pathway): 1, 2
- 4-amino-3-hydroxybenzoate degradation: 1, 2
- 2,3-dihydroxybenzoate degradation: 1, 2
- phenylmercury acetate degradation: 1, 3
- L-ascorbate biosynthesis III: 1, 1
- 2-keto-L-gulonate biosynthesis: 1, 1
- naphthalene degradation (aerobic): 1, 1
- carbaryl degradation: 1, 1
- (R,R)-butanediol degradation: 1, 1
- (R,R)-butanediol biosynthesis: 1, 1
- D-galactonate degradation: 1, 1
- gallate biosynthesis: 1, 0
- L-arginine degradation VIII (arginine oxidase pathway): 1, 2
- creatinine degradation II: 1, 1
- 8-amino-7-oxononanoate biosynthesis III: 1, 1
- 8-amino-7-oxononanoate biosynthesis II: 1, 1
- galactitol degradation: 1, 0
- lactose and galactose degradation I: 1, 0
- fructose degradation: 1, 0
- N-acetyl-D-galactosamine degradation: 1, 0
- D-galactosamine and N-acetyl-D-galactosamine degradation: 1, 0
- indolmycin biosynthesis: 1, 0
- phytate degradation II: 1, 1
- D-myo-inositol (1,3,4)-trisphosphate biosynthesis: 1, 1
- 6-hydroxymethyl-dihydropterin diphosphate biosynthesis II (Methanocaldococcus): 1, 0
- 5-nitroanthranilate degradation: 1, 1
- mimosine biosynthesis: 1, 0
- Kdo transfer to lipid IVA II: 1, 0
- Kdo transfer to lipid IVA (Vibrio cholerae serogroup O1 El Tor): 1, 0
- cyclohexanol degradation: 1, 3
- cob(II)yrinate a,c-diamide biosynthesis II (late cobalt incorporation): 1, 2
- benzoyl-CoA degradation II (anaerobic): 1, 0
- carbazole degradation: 1, 1
- 4-aminobenzoate biosynthesis II: 1, 0
- GDP-D-glycero-alpha-D-manno-heptose biosynthesis: 1, 0
- taurine degradation I: 1, 0
- sulfoquinovosyl diacylglycerol biosynthesis: 1, 1
- dTDP-3-acetamido-3,6-dideoxy-alpha-D-glucose biosynthesis: 1, 1
- dTDP-alpha-D-mycaminose biosynthesis: 1, 1
- sulfoacetaldehyde degradation II: 1, 0
- fatty acid biosynthesis (plant mitochondria): 1, 2
- mupirocin biosynthesis: 1, 2
- bryostatin biosynthesis: 1, 2
- pederin biosynthesis: 1, 2
- PWY-8438: 1, 2
- L-glutamate biosynthesis V: 1, 0
- 2-chlorobenzoate degradation: 1, 0
- photosynthesis light reactions: 1, 1
- PYR-ACCOA-FROX: 1, 0
- 2-oxobutanoate degradation II: 1, 0
- acyl carrier protein activation: 1, 0
- acyl carrier protein metabolism: 1, 0
- petrobactin biosynthesis: 1, 0
- NADH to cytochrome bo oxidase electron transfer II: 1, 3
- nitrate reduction VIIIb (dissimilatory): 1, 3
- menaquinol-4 biosynthesis II: 1, 3
- protein citrullination: 1, 1
- starch degradation IV: 1, 0
- queuosine biosynthesis: 1, 1
- queuosine biosynthesis III (queuosine salvage): 1, 1
- phytochelatins biosynthesis: 1, 0
- L-cysteine biosynthesis II (tRNA-dependent): 1, 1
- vancomycin resistance II: 1, 0
- PWY0-501-1: 1, 1
- lipoate biosynthesis and incorporation I: 1, 1
- lipoate biosynthesis and incorporation III (Bacillus): 1, 1
- lipoate biosynthesis and incorporation (yeast): 1, 1
- octaprenyl diphosphate biosynthesis: 1, 1
- pyruvate to cytochrome bo oxidase electron transfer: 1, 0
- acetoin degradation: 1, 3
- all-trans-decaprenyl diphosphate biosynthesis: 1, 0
- hexaprenyl diphosphate biosynthesis: 1, 0
- 4-toluenecarboxylate degradation: 1, 1
- L-carnitine degradation I: 1, 1
- citrate lyase activation: 1, 1
- L-homomethionine biosynthesis: 1, 0
- dimethylsulfoniopropanoate biosynthesis III (algae and phytoplankton): 1, 0
- trans-4-hydroxy-L-proline degradation I: 1, 1
- uracil degradation III: 1, 0
- L-methionine salvage from L-homocysteine: 1, 0
- tRNA splicing I: 1, 1
- acetate formation from acetyl-CoA (succinate): 1, 1
- 5,6-dimethylbenzimidazole biosynthesis II (anaerobic): 1, 1
- PWY-8095: 1, 1
- PWY-8096: 1, 1
- PWY-8097: 1, 1
- sulfoquinovose degradation I: 1, 0
- sulfoquinovose degradation III: 1, 0
- sulfoquinovose degradation V: 1, 0
- sulfoquinovose degradation VI: 1, 0

Biomass reaction Bacterial Gram-negative biomass reaction: 34.9229 H2O + 0.00394668 TPP + 0.00394668 Riboflavin + 0.00729445 Fe2+ + 0.00729445 fe3 + 40.1655 ATP + 0.00394668 NAD + 0.00394668 GSH + 0.00394668 NADP + 0.00394668 CoA + 0.136423 UTP + 0.00394668 FAD + 0.00394668 Pyridoxal phosphate + 0.145888 L-Methionine + 0.00394668 S-Adenosyl-L-methionine + 0.204842 L-Serine + 0.249808 L-Glutamate + 0.249808 L-Glutamine + 0.487625 L-Alanine + 0.203372 GTP + 0.228824 L-Aspartate + 0.581552 Glycine + 0.325749 L-Lysine + 0.00729445 Sulfate + 0.280784 L-Arginine + 0.126318 CTP + 0.0539585 L-Tryptophan + 0.175865 L-Phenylalanine + 0.130899 L-Tyrosine + 0.240815 L-Threonine + 0.0869331 L-Cysteine + 0.00394668 Tetrahydrofolate + 0.00394668 10-Formyltetrahydrofolate + 0.427671 L-Leucine + 0.0246833 dATP + 0.00394668 Putrescine + 0.0899308 L-Histidine + 0.401691 L-Valine + 0.209839 L-Proline + 0.0254861 dGTP + 0.0246833 TTP + 0.275788 L-Isoleucine + 0.0254861 dCTP + 0.00729445 Co2+ + 0.00729445 Cl- + 0.013799 Bactoprenyl diphosphate + 0.00394668 Heme + 0.00729445 Mn2+ + 0.00729445 Zn2+ + 0.00394668 ACP + 0.00729445 Ca2+ + 0.00729445 Cu2+ + 0.00729445 K+ + 0.228824 L-Asparagine + 0.00394668 Spermidine + 0.00729445 Mg + 0.00394668 5-Methyltetrahydrofolate + 0.00394668 Calomide + 0.00394668 Siroheme + 0.0104044 Phosphatidylglycerol dioctadecanoyl + 0.0104044 Stearoylcardiolipin (B. subtilis) + 0.0104044 Diisoheptadecanoylphosphatidylglycerol + 0.0104044 Isoheptadecanoylcardiolipin (B. subtilis) + 0.0104044 Dianteisoheptadecanoylphosphatidylglycerol + 0.0104044 Anteisoheptadecanoylcardiolipin (B. subtilis) + 0.0104044 phosphatidylethanolamine dioctadecanoyl + 0.0104044 Dianteisoheptadecanoylphosphatidylethanolamine + 0.0104044 Diisoheptadecanoylphosphatidylethanolamine + 0.013799 core oligosaccharide lipid A + 0.013799 Peptidoglycan polymer (n subunits) => 0.731928 PPi + 39.9927 Phosphate + 40 H+ + 40 ADP + 0.00394668 apo-ACP + 0.00394668 Dimethylbenzimidazole + 0.00394668 Cobinamide + 0.013799 Peptidoglycan polymer (n-1 subunits) + Biomass